One subsystem of C_beijerinckii_13821 (DriesClose/Validation-PaRMMoSaHN), a genome-scale metabolic model of an organism or community that the file does not name: 7 reactions and 8 genes.

reaction | equation | compartment | EC | gene rule | PMID
carbon monoxide dehydrogenase/acetyl-CoA synthase (CODH/ACS) | H+ + Acetyl-CoA + H4MPT -> CoA + CO + 5-Methyl-H4MPT | cytosol | 1.2.7.4 | EGBHEG_11615 or EGBHEG_16635 | -
carbon-monoxide,water:ferredoxin oxidoreductase | H2O + CO + 2 Oxidizedferredoxin <-> 3 H+ + CO2 + 2 Reducedferredoxin | cytosol | 1.2.7.4 | EGBHEG_11615 or EGBHEG_16635 | -
hydrogen:ferredoxin oxidoreductase | 2 H+ + 2 Reducedferredoxin -> 2 Oxidizedferredoxin + H2 | cytosol | 1.12.7.2 | (EGBHEG_00090 or EGBHEG_10860 or EGBHEG_11310 or EGBHEG_12900) and EGBHEG_02485 and EGBHEG_02490 | -
ferredoxin hydrogenase (chemiosmosis) | 4 H+ [cytosol] + 2 Reducedferredoxin [cytosol] <-> 2 Oxidizedferredoxin [cytosol] + 2 H+ [extracellular space] + H2 [cytosol] | several | 1.12.7.2 | (EGBHEG_00090 or EGBHEG_10860 or EGBHEG_11310 or EGBHEG_12900) and EGBHEG_02485 and EGBHEG_02490 | -
hydrogenase (ubiquinone-8: 2 protons) (periplasm) | 2 H+ [cytosol] + H2 [cytosol] + Ubiquinone-8 [cytosol] -> 2 H+ [extracellular space] + Ubiquinol-8 [cytosol] | several | 1.12.7.2 | (EGBHEG_00090 or EGBHEG_10860 or EGBHEG_11310 or EGBHEG_12900) and EGBHEG_02485 and EGBHEG_02490 | -
Hydrogenase (menaquinone8: 2 protons) (periplasm) | 2 H+ [cytosol] + H2 [cytosol] + Menaquinone 8 [cytosol] -> 2 H+ [extracellular space] + Menaquinol 8 [cytosol] | several | 1.12.7.2 | (EGBHEG_00090 or EGBHEG_10860 or EGBHEG_11310 or EGBHEG_12900) and EGBHEG_02485 and EGBHEG_02490 | -
Hydrogenase (Demethylmenaquinone-8: 2 protons) (periplasm) | 2 H+ [cytosol] + H2 [cytosol] + 2-Demethylmenaquinone 8 [cytosol] -> 2 H+ [extracellular space] + 2-Demethylmenaquinol 8 [cytosol] | several | 1.12.7.2 | (EGBHEG_00090 or EGBHEG_10860 or EGBHEG_11310 or EGBHEG_12900) and EGBHEG_02485 and EGBHEG_02490 | -

Subsystem: hydrogen production VI